Phenylalanine metabolism in Rickettsia conorii str. Malish 7
Subsystem of KBase model GCF_000007025.1, a genome-scale metabolic model of Rickettsia conorii str. Malish 7. It holds 3 reactions and 4 genes.
The model file names no subsystems; reactions are grouped by the subsystem or pathway that their identifiers have in BiGG, VMH, KEGG or MetaCyc, so a group may be only a fragment of its pathway.

- NAD + 4 H+ + (3S)-3-Hydroxyadipyl-CoA <-> NADH + 3-Oxoadipyl-CoA in the cytosol. (S)-3-hydroxyacyl-CoA:NAD+ oxidoreductase (EC 1.1.1.157, 1.1.1.35), encoded by RC_RS04205 and RC_RS04200 and RC_RS04195 and RC_RS04190. KEGG R06941.
- NADH + Acetate + 2 H+ + 4-Hydroxybenzoate -> 2 H2O + NAD + 4-Coumarate in the cytosol. rxn00970, no gene assigned. KEGG R01308.
- NH3 + (E)-Cinnamate -> L-Phenylalanine in the cytosol. L-phenylalanine ammonia-lyase (trans-cinnamate-forming) (EC 4.3.1.24, 4.3.1.25, 4.3.1.5), no gene assigned. KEGG R00697.